Pyruvate metabolism I: anaplerotic reactions, PEP in Escherichia coli K-12
Subsystem of Escherichia_coli_K12_SEED_model (ErlonMendes/Engenharia-Quimica-MATLAB), a genome-scale metabolic model of Escherichia coli K-12. It holds 6 reactions and 7 genes.

reaction | equation | compartment | EC | gene rule | PMID
rxn00160: (R)-Malate:NAD+ oxidoreductase (decarboxylating) | NAD + D-Malate -> NADH + CO2 + Pyruvate | cytosol | 1.1.1.83 | peg.1783 | -
rxn00148: ATP:pyruvate O2-phosphotransferase | ATP + Pyruvate <-> ADP + Phosphoenolpyruvate | cytosol | 2.7.1.40 | (peg.1660) or (peg.1838) | -
rxn00147: ATP:pyruvate,water phosphotransferase | H2O + ATP + Pyruvate -> Phosphate + AMP + Phosphoenolpyruvate + H+ | cytosol | 2.7.9.2 | peg.1686 | -
rxn00159: (S)-Malate:NADP+ oxidoreductase(oxaloacetate-decarboxylating) | NAD + L-Malate -> NADH + CO2 + Pyruvate | cytosol | 1.1.1.39 | peg.1466 | -
rxn00161: (S)-Malate:NADP+ oxidoreductase(oxaloacetate-decarboxylating) | NADP + L-Malate -> NADPH + CO2 + Pyruvate | cytosol | 1.1.1.39 | peg.2431 | -
rxn00247: ATP:oxaloacetate carboxy-lyase (transphosphorylating) | ATP + Oxaloacetate + H+ -> ADP + CO2 + Phosphoenolpyruvate | cytosol | 4.1.1.49 | peg.3338 | -